Pathway: Novobiocin biosynthesis - Cupriavidus sp. USMAA2-4
KEGG pathway cuu00401
Organism: Cupriavidus sp. USMAA2-4 (Prokaryotes > Bacteria > Betaproteobacteria > Cupriavidus)
Derived from the reference map by orthology, which does not show that the pathway is active here.
Class: Metabolism > Biosynthesis of other secondary metabolites

Reactions:
  L-Tyrosine <=> 3-(4-Hydroxyphenyl)pyruvate. L-Tyrosine + 2-Oxoglutarate <=> 3-(4-Hydroxyphenyl)pyruvate + L-Glutamate (R00734, EC 2.6.1.1, 2.6.1.57, 2.6.1.9). Catalysed by aspartate aminotransferase: BKK79_01500, BKK79_07240; histidinol-phosphate aminotransferase: BKK79_05800, BKK79_12695; aromatic-amino-acid transaminase: BKK79_04235, BKK79_29535.
  Prephenate => 3-(4-Hydroxyphenyl)pyruvate. Prephenate + NAD+ <=> 3-(4-Hydroxyphenyl)pyruvate + CO2 + NADH + H+ (R01728, EC 1.3.1.12). Catalysed by prephenate dehydrogenase: BKK79_05795.
